One subsystem of AGORA2 Escherichia coli KTE144, a genome-scale metabolic model of Escherichia coli KTE144, version 2.01: 6 reactions and 2 genes.

1. 7-alpha-hydroxysteroid dehydrogenase
   Cholate + NAD+ ⇌ 3alpha,12alpha-Dihydroxy-7-oxo-5beta-cholanate + H+ + NADH  (cytosol)

2. 7-alpha hydroxysteroid dehydrogenase, NAD+ dependent, cholate specific, periplasmatic
   Cholate [periplasm] + NAD+ [cytosol] ⇌ 3alpha,12alpha-Dihydroxy-7-oxo-5beta-cholanate [periplasm] + H+ [cytosol] + NADH [cytosol]

3. 7-alpha hydroxysteroid dehydrogenase, NAD+ dependent, chenodeoxycholate specific, periplasmatic
   chenodeoxycholate [periplasm] + NAD+ [cytosol] ⇌ 7-Dehydrochenodeoxycholate [periplasm] + H+ [cytosol] + NADH [cytosol]

4. Glycodeoxycholate hydrolysis by bile salt hydrolase (EC 3.5.1.24), periplasmatic
   Glycodeoxycholic Acid + H2O → deoxycholic acid + Glycine + H+  (periplasm)

5. rxn03289
   3alpha,7alpha,12alpha,24-Tetrahydroxy-5beta-cholestanoyl-CoA + NAD+ ⇌ 3alpha,7alpha,12alpha-trihydroxy-24-oxo-5beta-cholestan-26-oyl-CoA(4-) + H+ + NADH  (cytosol)
   Genes: A1YY_RS11535 or A1YY_RS03850

6. Taurodeoxycholate hydrolysis by bile salt hydrolase (EC 3.5.1.24), periplasmatic
   H2O + Taurodeoxycholic acid → deoxycholic acid + Taurine  (periplasm)

Subsystem: Bile acid metabolism